Cardiolipin Biosynthesis CL(i-13:0/i-14:0/i-20:0/21:0) (SMP0504326)

Organism: Mus musculus
Category: Metabolite Pathway / Metabolic

Description:
Cardiolipin (CL) is an important component of the inner mitochondrial membrane where it constitutes about 20% of the total lipid composition. It is essential for the optimal function of numerous enzymes that are involved in mitochondrial energy metabolism (Wikipedia). Cardiolipin biosynthesis occurs mainly in the mitochondria, but there also exists an alternative synthesis route for CDP-diacylglycerol that takes place in the endoplasmic reticulum. This second route may supplement this pathway. All membrane-localized enzymes are coloured dark green in the image. First, dihydroxyacetone phosphate (or glycerone phosphate) from glycolysis is used by the cytosolic enzyme glycerol-3-phosphate dehydrogenase [NAD(+)] to synthesize sn-glycerol 3-phosphate. Second, the mitochondrial outer membrane enzyme glycerol-3-phosphate acyltransferase esterifies an acyl-group to the sn-1 position of sn-glycerol 3-phosphate to form 1-acyl-sn-glycerol 3-phosphate (lysophosphatidic acid or LPA). Third, the enzyme 1-acyl-sn-glycerol-3-phosphate acyltransferase converts LPA into phosphatidic acid (PA or 1,2-diacyl-sn-glycerol 3-phosphate) by esterifying an acyl-group to the sn-2 position of the glycerol backbone. PA is then transferred to the inner mitochondrial membrane to continue cardiolipin synthesis. Fourth, magnesium-dependent phosphatidate cytidylyltransferase catalyzes the conversion of PA into CDP-diacylglycerol. Fifth, CDP-diacylglycerol--glycerol-3-phosphate 3-phosphatidyltransferase synthesizes phosphatidylglycerophosphate (PGP). Sixth, phosphatidylglycerophosphatase and protein-tyrosine phosphatase dephosphorylates PGP to form phosphatidylglycerol (PG). Last, cardiolipin synthase catalyzes the synthesis of cardiolipin by transferring a phosphatidyl group from a second CDP-diacylglycerol to PG. It requires a divalent metal cation cofactor.

Proteins:
Glycerol-3-phosphate dehydrogenase [NAD(+)], cytoplasmic (Gpd1, P13707); Glycerol-3-phosphate dehydrogenase [NAD(+)], cytoplasmic (Gpd1, Q5DTS5); 1-Acyl-sn-glycerol-3-phosphate acyltransferase epsilon (Agpat5, Q9D1E8); 1-acyl-sn-glycerol-3-phosphate acyltransferase epsilon (Agpat5, Q8CGN6); Phosphatidate cytidylyltransferase 2 (Cds2, Q99L43); Phosphatidate cytidylyltransferase 2 (Cds2, Q6NSU1); CDP-diacylglycerol--glycerol-3-phosphate 3-phosphatidyltransferase, mitochondrial (Pgs1, Q8BHF7); CDP-diacylglycerol--glycerol-3-phosphate 3-phosphatidyltransferase, mitochondrial (Pgs1, Q8R4R7); Phosphatidylglycerophosphatase and protein-tyrosine phosphatase 1 (Ptpmt1, Q66GT5); Phosphatidylglycerophosphatase and protein-tyrosine phosphatase 1 (Ptpmt1, Q9D622); Glycerol-3-phosphate acyltransferase; Cardiolipin synthase

Genes in the diagram:
Gpam, Crls1

Metabolites:
CDP-DG(i-13:0/i-14:0); Coenzyme A; Cytidine monophosphate; Cytidine triphosphate; Dihydroxyacetone phosphate; Glycerol 3-phosphate; Hydrogen Ion; Isotetradecanoyl-CoA; Isotridecanoyl-CoA; LysoPA(i-13:0/0:0); NAD; NADH; PA(i-13:0/i-14:0); PG(16:0/16:0); PGP(i-13:0/i-14:0); Phosphate; Pyrophosphate; Water

Reactions among these elements:
1. Dihydroxyacetone phosphate + NADH => Glycerol 3-phosphate + NAD; catalysed by Glycerol-3-phosphate dehydrogenase [NAD(+)], cytoplasmic (Gpd1)
2. Isotridecanoyl-CoA + Glycerol 3-phosphate => Coenzyme A + LysoPA(i-13:0/0:0); catalysed by Glycerol-3-phosphate acyltransferase
3. LysoPA(i-13:0/0:0) + Isotetradecanoyl-CoA => PA(i-13:0/i-14:0) + Coenzyme A; catalysed by 1-Acyl-sn-glycerol-3-phosphate acyltransferase epsilon
4. Cytidine triphosphate + PA(i-13:0/i-14:0) => Pyrophosphate + CDP-DG(i-13:0/i-14:0); catalysed by Phosphatidate cytidylyltransferase 2
5. CDP-DG(i-13:0/i-14:0) + Glycerol 3-phosphate => PGP(i-13:0/i-14:0) + Cytidine monophosphate; catalysed by CDP-diacylglycerol--glycerol-3-phosphate 3-phosphatidyltransferase, mitochondrial

References:
PMID 3027100, PMID 3755721, PMID 3015943, PMID 1721057, PMID 16682971, PMID 16141072